Fatty Acid Degradation in Bacillus sp. OK048
Subsystem of 1882761.0 (lanl/friendlyNets), a genome-scale metabolic model of Bacillus sp. OK048. It holds 11 reactions and 36 genes.
The model file names no subsystems; reactions are grouped by the subsystem or pathway that their identifiers have in BiGG, VMH, KEGG or MetaCyc, so a group may be only a fragment of its pathway.

- Octanoyl-CoA + FAD + H+ ⇌ (2E)-Octenoyl-CoA + FADH2 in the cytosol. Octanoyl-CoA:oxygen 2-oxidoreductase (EC 1.3.3.6, 1.3.99.-, 1.3.99.13), encoded by SDL95890.1 or SDM58867.1 or SDM15240.1 or SDN31351.1 or SDM55042.1 or SDL96308.1 or SDL88457.1 or SDN97692.1 or SDN31778.1 or SDN01504.1 or SDN01466.1 or SDN31934.1.
- NAD + (S)-3-Hydroxybutyryl-CoA ⇌ NADH + H+ + Acetoacetyl-CoA in the cytosol. (S)-3-Hydroxybutanoyl-CoA:NAD+ oxidoreductase (EC 1.1.1.211, 1.1.1.35), encoded by SDM74508.1 or SDM15638.1 or SDM25015.1 or SDN31648.1 or SDN12517.1 or SDN47136.1 or SDN31833.1 or SDM04343.1 or SDL95922.1 or SDL96479.1 or SDN31873.1 or SDN13297.1.
- 2 Acetyl-CoA ⇌ CoA + Acetoacetyl-CoA in the cytosol. Acetyl-CoA:acetyl-CoA C-acetyltransferase (EC 2.3.1.9), encoded by SDN31542.1 or SDL95394.1 or SDN32004.1 or SDN47166.1 or SDL96598.1 or SDM15589.1 or SDL97615.1 or SDL96598.1 or SDN47166.1 or SDM48482.1 or SDN32004.1 or SDL95394.1 or SDN25041.1 or SDN31542.1 or SDN01415.1 or SDL97615.1 or SDM35004.1 or SDN31709.1.
- Lauroyl-CoA + FAD + H+ ⇌ (2E)-Dodecenoyl-CoA + FADH2 in the cytosol. Lauroyl-CoA:(acceptor) 2,3-oxidoreductase (EC 1.3.3.6, 1.3.99.-, 1.3.99.13), encoded by SDL95890.1 or SDM58867.1 or SDM15240.1 or SDN31351.1 or SDM55042.1 or SDL96308.1 or SDL88457.1 or SDN97692.1 or SDN31778.1 or SDN01504.1 or SDN01466.1 or SDN31934.1.
- Decanoyl-CoA + FAD + H+ ⇌ FADH2 + (2E)-Decenoyl-CoA in the cytosol. Decanoyl-CoA:(acceptor) 2,3-oxidoreductase (EC 1.3.3.6, 1.3.99.-, 1.3.99.13), encoded by SDL95890.1 or SDM58867.1 or SDM15240.1 or SDN31351.1 or SDM55042.1 or SDL96308.1 or SDL88457.1 or SDN97692.1 or SDN31778.1 or SDN01504.1 or SDN01466.1 or SDN31934.1.
- Glutaryl-CoA + FAD + H+ → Crotonyl-CoA + CO2 + FADH2 in the cytosol. Glutaryl-CoA:(acceptor) 2,3-oxidoreductase (decarboxylating) (EC 1.3.99.7), encoded by SDL95890.1 or SDM58867.1 or SDM15240.1 or SDN31351.1 or SDM55042.1 or SDL96308.1 or SDL88457.1 or SDN97692.1 or SDN31778.1.
- Crotonyl-CoA + FADH2 → FAD + H+ + Butyryl-CoA in the cytosol. Butanoyl-CoA:oxygen 2-oxidoreductase (EC 1.3.3.6, 1.3.8.1, 1.3.99.-), encoded by SDL95890.1 or SDM58867.1 or SDM15240.1 or SDN31351.1 or SDM55042.1 or SDL96308.1 or SDL88457.1 or SDN97692.1 or SDN31778.1 or SDN01504.1 or SDN01466.1.
- (S)-3-Hydroxybutyryl-CoA ⇌ H2O + Crotonyl-CoA in the cytosol. (S)-3-Hydroxybutanoyl-CoA hydro-lyase (EC 4.2.1.-, 4.2.1.17, 4.2.1.55), encoded by SDM25015.1 or SDN31648.1 or SDN12517.1 or SDN47136.1 or SDN31833.1 or SDM04343.1 or SDL95922.1 or SDL96479.1 or SDN31873.1 or SDN13297.1.
- FAD + H+ + Myristoyl-CoA ⇌ (2E)-Tetradecenoyl-CoA + FADH2 in the cytosol. Tetradecanoyl-CoA:(acceptor) 2,3-oxidoreductase (EC 1.3.3.6, 1.3.99.-, 1.3.99.13), encoded by SDL95890.1 or SDM58867.1 or SDM15240.1 or SDN31351.1 or SDM55042.1 or SDL96308.1 or SDL88457.1 or SDN97692.1 or SDN31778.1 or SDN31934.1.
- FAD + H+ + Palmitoyl-CoA ⇌ FADH2 + (2E)-Hexadecenoyl-CoA in the cytosol. Palmitoyl-CoA:oxygen 2-oxidoreductase (EC 1.3.3.6, 1.3.8.9, 1.3.99.-), encoded by SDL95890.1 or SDM58867.1 or SDM15240.1 or SDN31351.1 or SDM55042.1 or SDL96308.1 or SDL88457.1 or SDN97692.1 or SDN31778.1 or SDN01504.1 or SDN01466.1 or SDN31934.1.
- FAD + H+ + Hexanoyl-CoA ⇌ (2E)-Hexenoyl-CoA + FADH2 in the cytosol. Hexanoyl-CoA:(acceptor) 2,3-oxidoreductase (EC 1.3.3.6, 1.3.8.1, 1.3.99.-), encoded by SDL95890.1 or SDM58867.1 or SDM15240.1 or SDN31351.1 or SDM55042.1 or SDL96308.1 or SDL88457.1 or SDN97692.1 or SDN31778.1 or SDN01504.1 or SDN01466.1 or SDN31934.1.

Genes: SDL95890.1, SDM58867.1, SDM15240.1, SDN31351.1, SDM55042.1, SDL96308.1, SDL88457.1, SDN97692.1, SDN31778.1, SDN01504.1, SDN01466.1, SDN31934.1, SDM74508.1, SDM15638.1, SDM25015.1, SDN31648.1, SDN12517.1, SDN47136.1, SDN31833.1, SDM04343.1, SDL95922.1, SDL96479.1, SDN31873.1, SDN13297.1, SDN31542.1, SDL95394.1, SDN32004.1, SDN47166.1, SDL96598.1, SDM15589.1, SDL97615.1, SDM48482.1, SDN25041.1, SDN01415.1, SDM35004.1, SDN31709.1